Organism: Homo sapiens
Category: Metabolic

Summary:
A triglyceride (TG, triacylglycerol, TAG, or triacylglyceride) is an ester derived from glycerol and three fatty acids. Triglycerides are the main constituents of body fat in humans and other animals, as well as vegetable fat. They are also present in the blood to enable the bidirectional transference of adipose fat and blood glucose from the liver, and are a major component of human skin oils. (Wikipedia) De novo biosynthesis of triglycerides is also known as the phosphatidic acid pathway, and it is mainly associated with the liver and adipose tissue. All membrane-localized enzymes are coloured dark green in the image. First, dihydroxyacetone phosphate (or glycerone phosphate) from glycolysis is used by the cytosolic enzyme glycerol-3-phosphate dehydrogenase [NAD(+)] to synthesize sn-glycerol 3-phosphate. Second, the mitochondrial outer membrane enzyme glycerol-3-phosphate acyltransferase esterifies an acyl-group to the sn-1 position of sn-glycerol 3-phosphate to form 1-acyl-sn-glycerol 3-phosphate (lysophosphatidic acid or LPA). The next three steps are localized to the endoplasmic reticulum membrane. The enzyme 1-acyl-sn-glycerol-3-phosphate acyltransferase converts LPA into phosphatidic acid (1,2-diacyl-sn-glycerol 3-phosphate) by esterifying an acyl-group to the sn-2 position of the glycerol backbone. Next, magnesium-dependent phosphatidate phosphatase catalyzes the conversion of phosphatidic acid into diacylglycerol. Last, the enzyme diacylglycerol O-acyltransferase synthesizes triacylglycerol from diacylglycerol and a fatty acyl-CoA.

Reactions and transport:
1. NADH + Dihydroxyacetone phosphate + Hydrogen Ion => NAD + Glycerol 3-phosphate; enzyme: Glycerol-3-phosphate dehydrogenase [NAD(+)], cytoplasmic (GPD1)
2. Docosanoyl-CoA + Glycerol 3-phosphate => Coenzyme A + LPA(22:0/0:0); enzyme: Glycerol-3-phosphate acyltransferase 1, mitochondrial (GPAM)
3. Anteisopentadecanoyl-CoA + LPA(22:0/0:0) => Coenzyme A + PA(22:0/a-15:0); enzyme: 1-acyl-sn-glycerol-3-phosphate acyltransferase alpha (AGPAT1)
4. Water + PA(22:0/a-15:0) => DG(22:0/a-15:0/0:0) + Phosphate; enzyme: Phosphatidate phosphatase LPIN1 (LPIN1)
5. Heptadecanoyl-CoA + DG(22:0/a-15:0/0:0) => Coenzyme A + TG(22:0/a-15:0/17:0); enzyme: Diacylglycerol O-acyltransferase 1 (DGAT1)

Linked pathways:
Glycolysis via Dihydroxyacetone phosphate

Proteins:
Glycerol-3-phosphate acyltransferase 1, mitochondrial (GPAM, Q9HCL2); Glycerol-3-phosphate dehydrogenase [NAD(+)], cytoplasmic (GPD1, P21695); 1-acyl-sn-glycerol-3-phosphate acyltransferase alpha (AGPAT1, Q99943); Diacylglycerol O-acyltransferase 1 (DGAT1, O75907); Phosphatidate phosphatase LPIN1 (LPIN1, Q14693)

Metabolites:
Anteisopentadecanoyl-CoA; Coenzyme A; DG(22:0/a-15:0/0:0); Dihydroxyacetone phosphate; Docosanoyl-CoA; Glycerol 3-phosphate; Heptadecanoyl-CoA; Hydrogen Ion; LPA(22:0/0:0); NAD; NADH; PA(22:0/a-15:0); Phosphate; TG(22:0/a-15:0/17:0); Water

References:
PMID 18238778, PMID 21873652, PMID 16214399, PMID 8944226, PMID 24549054, PMID 7772607, PMID 14702039, PMID 17974005

Pathway: De Novo Triacylglycerol Biosynthesis TG(22:0/a-15:0/17:0) (SMP0036369, PW037271)